One subsystem of Path2Models BMID000000141208, a genome-scale metabolic model of Salmonella heidelberg (strain SL476): 29 reactions and 43 genes.
The model assigns no subsystems; reactions are grouped by the KEGG pathway of their KEGG reaction, so a group may be only a fragment of its pathway. Arrows are two-way because the pipeline did not curate directions.

1. alpha-D-Glucose 1-phosphate 1,6-phosphomutase, EC 5.4.2.10, 5.4.2.2, 5.4.2.5, 5.4.2.6, 5.4.2.8
   alpha-D-glucose 6-phosphate(2-) <=> alpha-D-glucose 1-phosphate(2-)  (intracellular)
   Genes: SeHA_C0819 or MetaCyc_GH9O_2836_MONOMER

2. UTP:alpha-D-glucose-1-phosphate uridylyltransferase, EC 2.7.7.9
   H(+) + diphosphate(3-) + UDP-D-glucose(2-) <=> H(+) + UTP (3-) + alpha-D-glucose 1-phosphate(2-)  (intracellular)
   Genes: SeHA_C1942 or SeHA_C2324 or MetaCyc_GH9O_930_MONOMER or MetaCyc_GH9O_1487_MONOMER

3. UDP-glucose:alpha-D-galactose-1-phosphate uridylyltransferase, EC 2.7.7.12
   alpha-D-galactose 1-phosphate(2-) + UDP-D-glucose(2-) <=> alpha-D-glucose 1-phosphate(2-) + UDP-alpha-D-galactose  (intracellular)
   Genes: SeHA_C0902 or MetaCyc_GH9O_2743_MONOMER

4. UDP-glucose 4-epimerase, EC 5.1.3.2
   UDP-D-glucose(2-) <=> UDP-alpha-D-galactose  (intracellular)
   Genes: SeHA_C0903 or MetaCyc_GH9O_2742_MONOMER

5. UTP:alpha-D-galactose-1-phosphate uridylyltransferase, EC 2.7.7.10
   H(+) + diphosphate(3-) + UDP-alpha-D-galactose <=> H(+) + UTP (3-) + alpha-D-galactose 1-phosphate(2-)  (intracellular)
   Genes: SeHA_C0902 or MetaCyc_GH9O_2743_MONOMER

6. ATP:D-galactose 1-phosphotransferase, EC 2.7.1.6
   H(+) + alpha-D-galactose 1-phosphate(2-) + ADP <=> ATP + D-galactopyranose  (intracellular)
   Genes: SeHA_C0901

7. R03634, EC 3.2.1.22
   raffinose + D-galactopyranose <=> stachyose + H2O  (intracellular)
   Genes: SeHA_C4644

8. R05549, EC 3.2.1.22
   melibiose + D-galactopyranose <=> manninotriose + H2O  (intracellular)
   Genes: SeHA_C4644

9. Raffinose galactohydrolase, EC 3.2.1.22
   H2O + raffinose <=> sucrose + D-galactopyranose  (intracellular)
   Genes: SeHA_C4644

10. Galactosylglycerol galactohydrolase, EC 3.2.1.22
   H2O + 3-beta-D-galactosyl-sn-glycerol <=> alditol + D-galactopyranose  (intracellular)
   Genes: SeHA_C4644

11. Epimelibiose galactohydrolase, EC 3.2.1.22
   H2O + Epimelibiose <=> D-mannopyranose + D-galactopyranose  (intracellular)
   Genes: SeHA_C4644

12. Melibiitol galactohydrolase, EC 3.2.1.22
   H2O + 1-O-β-D-glucopyranosyl-D-mannitol <=> D-glucitol + D-galactopyranose  (intracellular)
   Genes: SeHA_C4644

13. 3-O-alpha-D-Galactosyl-1D-myo-inositol galactohydrolase, EC 3.2.1.22
   H2O + alpha-D-galactosyl-(1->3)-1D-myo-inositol <=> myo-inositol + D-galactopyranose  (intracellular)
   Genes: SeHA_C4644

14. melibiose galactohydrolase, EC 3.2.1.20, 3.2.1.22
   melibiose + H2O <=> D-glucopyranose + D-galactopyranose  (intracellular)
   Genes: SeHA_C4644

15. sucrose glucohydrolase, EC 3.2.1.10, 3.2.1.20, 3.2.1.26, 3.2.1.48
   sucrose + H2O <=> beta-D-fructofuranose + D-glucopyranose  (intracellular)
   Genes: SeHA_C0501 or SeHA_C4341

16. UTP:D-Tagatose 6-phosphate 1-phosphotransferase, EC 2.7.1.11
   2 H(+) + D-tagatose 1,6-bisphosphate + UDP <=> UTP (3-) + D-tagatofuranose 6-phosphate(2-)  (intracellular)
   Genes: SeHA_C1455 or SeHA_C4393

17. Galactitol-1-phosphate:NAD oxidoreductase, EC 1.1.1.-, 1.1.1.251
   H(+) + NADH(2-) + D-tagatofuranose 6-phosphate(2-) <=> galactitol 1-phosphate + NAD(+)  (intracellular)
   Genes: SeHA_C3556 or MetaCyc_GH9O_4061_MONOMER

18. Protein-N(pai)-phosphohistidine:sugar N(pai)-phosphotransferase, EC 2.7.1.69
   2 H(+) + galactitol 1-phosphate + Protein histidine <=> galactitol + Protein N(pi)-phospho-L-histidine  (intracellular)
   Genes: SeHA_C1791 or SeHA_C1792 or SeHA_C1794 or SeHA_C3255 or SeHA_C3261 or SeHA_C3262 or SeHA_C3553 or SeHA_C3554 or SeHA_C3555 or SeHA_C4113 or SeHA_C4114 or SeHA_C4115

19. ATP:D-tagatose-6-phosphate 1-phosphotransferase, EC 2.7.1.11, 2.7.1.144, 2.7.1.145, 2.7.1.56
   H(+) + D-tagatose 1,6-bisphosphate + ADP <=> ATP + D-tagatofuranose 6-phosphate(2-)  (intracellular)
   Genes: SeHA_C1455 or SeHA_C4393 or MetaCyc_GH9O_2011_MONOMER

20. CTP:D-Tagatose 6-phosphate 1-phosphotransferase, EC 2.7.1.11
   2 H(+) + D-tagatose 1,6-bisphosphate + CDP <=> CTP(3-) + D-tagatofuranose 6-phosphate(2-)  (intracellular)
   Genes: SeHA_C1455 or SeHA_C4393

21. ITP:D-Tagatose 6-phosphate 1-phosphotransferase, EC 2.7.1.11
   2 H(+) + D-tagatose 1,6-bisphosphate + IDP <=> ITP(3-) + D-tagatofuranose 6-phosphate(2-)  (intracellular)
   Genes: SeHA_C1455 or SeHA_C4393

22. UDP-D-galactopyranose furanomutase, EC 5.4.99.9
   UDP-alpha-D-galactose <=> UDP-alpha-D-galactofuranose  (intracellular)
   Genes: MetaCyc_GH9O_2810_MONOMER

23. ATP:alpha-D-glucose 6-phosphotransferase, EC 2.7.1.1, 2.7.1.2
   H(+) + alpha-D-glucose 6-phosphate(2-) + ADP <=> ATP + alpha-D-glucose  (intracellular)
   Genes: SeHA_C2661

24. alpha-D-Glucose 6-phosphate phosphohydrolase, EC 3.1.3.9
   H2O + alpha-D-glucose 6-phosphate(2-) <=> phosphate + alpha-D-glucose  (intracellular)
   Genes: SeHA_C2661

25. D-tagatose 1,6-bisphosphate D-glyceraldehyde-3-phosphate-lyase (glycerone-phosphate-forming), EC 4.1.2.40
   D-tagatose 1,6-bisphosphate <=> D-glyceraldehyde 3-phosphate + glycerone phosphate  (intracellular)
   Genes: SeHA_C3551 or SeHA_C3552 or MetaCyc_GH9O_4053_MONOMER

26. 2-dehydro-3-deoxy-D-galactonate-6-phosphate D-glyceraldehyde-3-phosphate-lyase (pyruvate-forming), EC 4.1.2.21
   pyruvate + D-glyceraldehyde 3-phosphate <=> 6-phosphonato-2-dehydro-3-deoxy-D-galactate(3-)  (intracellular)
   Genes: SeHA_C4162 or MetaCyc_GH9O_4756_MONOMER

27. ATP:2-dehydro-3-deoxy-galactonokinase, EC 2.7.1.58
   H(+) + ADP + 6-phosphonato-2-dehydro-3-deoxy-D-galactate(3-) <=> 2-dehydro-3-deoxy-D-galactonate + ATP  (intracellular)
   Genes: SeHA_C4163 or MetaCyc_GH9O_4757_MONOMER

28. D-Galactonate hydro-lyase, EC 4.2.1.6
   D-galactonate <=> 2-dehydro-3-deoxy-D-galactonate + H2O  (intracellular)
   Genes: SeHA_C4161 or MetaCyc_GH9O_4755_MONOMER

29. N-acetyl-D-galactosamine 6-phosphate amidohydrolase, EC 3.5.1.25
   H2O + N-acetyl-D-galactosamine 6-phosphate <=> acetate + D-galactosamine 6-phosphate  (intracellular)
   Genes: MetaCyc_GH9O_2856_MONOMER

Genes: SeHA_C0819, MetaCyc_GH9O_2836_MONOMER, SeHA_C2661, SeHA_C1942, SeHA_C2324, MetaCyc_GH9O_930_MONOMER, MetaCyc_GH9O_1487_MONOMER, SeHA_C3556, MetaCyc_GH9O_4061_MONOMER, SeHA_C1791, SeHA_C1792, SeHA_C1794, SeHA_C3255, SeHA_C3261, SeHA_C3262, SeHA_C3553, SeHA_C3554, SeHA_C3555, SeHA_C4113, SeHA_C4114, SeHA_C4115, SeHA_C4644, SeHA_C1455, SeHA_C4393, MetaCyc_GH9O_2011_MONOMER, SeHA_C3551, SeHA_C3552, MetaCyc_GH9O_4053_MONOMER, SeHA_C4162, MetaCyc_GH9O_4756_MONOMER, SeHA_C0501, SeHA_C4341, SeHA_C0903, MetaCyc_GH9O_2742_MONOMER, SeHA_C0902, MetaCyc_GH9O_2743_MONOMER, SeHA_C0901, SeHA_C4163, MetaCyc_GH9O_4757_MONOMER, SeHA_C4161, MetaCyc_GH9O_4755_MONOMER, MetaCyc_GH9O_2856_MONOMER, MetaCyc_GH9O_2810_MONOMER

Subsystem: Galactose metabolism